AGORA2 Coprococcus sp HPP0048: Galactose metabolism
Organism: Coprococcus sp HPP0048
4 reactions and 10 genes.

- H2O + Lactose → D-Galactose + D-glucose in the cytosol. b-galactosidase (EC 3.2.1.23), encoded by HMPREF1216_RS04560 or HMPREF1216_RS04955 or HMPREF1216_RS00785 or HMPREF1216_RS03495 or HMPREF1216_RS11500 or HMPREF1216_RS04915 or HMPREF1216_RS04180.
- ATP + D-Galactose → ADP + D-galactopyranose 1-phosphate + H+ in the cytosol. Galactokinase (EC 2.7.1.6), encoded by HMPREF1216_RS07765.
- D-galactopyranose 1-phosphate + H+ + UTP ⇌ Diphosphate + UDP-D-galactose(2-) in the cytosol. Galactose-1-Phosphate Uridylyltransferase (EC 2.7.7.10, 2.7.7.64), encoded by HMPREF1216_RS07760.
- UDPglucose ⇌ UDP-D-galactose(2-) in the cytosol. UDPglucose 4-Epimerase (EC 5.1.3.2), encoded by HMPREF1216_RS11165.